alpha-Linolenic acid metabolism in Ligilactobacillus salivarius
Subsystem of Lactobacillus salivarius strain KLA005 (Tjmoutinho/Lactobacillus), a genome-scale metabolic model of Ligilactobacillus salivarius. It holds 3 reactions and 1 gene.
The model file names no subsystems; reactions are grouped by the subsystem or pathway that their identifiers have in BiGG, VMH, KEGG or MetaCyc, so a group may be only a fragment of its pathway.

1. rxn07680 (rxn07680_c), EC 1.1.1.211, 1.1.1.35
   NAD + 3-Hydroxy-OPC8-CoA ⇌ NADH + H+ + 3-Oxo-OPC8-CoA  (cytosol)
   Genes: 1624__SBML_DOTeSBML_DOT__peg_._949

2. rxn07688 (rxn07688_c), EC 1.1.1.211, 1.1.1.35
   NAD + 3-Hydroxy-OPC4-CoA ⇌ NADH + H+ + 3-Oxo-OPC4-CoA  (cytosol)
   Genes: 1624__SBML_DOTeSBML_DOT__peg_._949

3. rxn07684 (rxn07684_c), EC 1.1.1.211, 1.1.1.35
   NAD + 3-Hydroxy-OPC6-CoA ⇌ NADH + H+ + 3-Oxo-OPC6-CoA  (cytosol)
   Genes: 1624__SBML_DOTeSBML_DOT__peg_._949